One subsystem of 1840518.6 (emmamglass/bacterialvaginosis_interactions), a genome-scale metabolic model of Gardnerella sp. 30-4: 8 reactions and 7 genes.
The model file names no subsystems; reactions are grouped by the subsystem or pathway that their identifiers have in BiGG, VMH, KEGG or MetaCyc, so a group may be only a fragment of its pathway.
Identifiers like gva:HMPREF0424_0805 are KEGG genes, often of other species, which seem to stand in for this genome's matching genes.

reaction | equation | compartment | EC | gene rule | PMID
CTP:phosphatidate cytidyltransferase | CTP + 1,2-diacyl-sn-glycerol 3-phosphate ⇌ CDP-diacylglycerol + PPi | cytosol | 2.7.7.41 | gva:HMPREF0424_0805 | -
CDPdiacylglycerol:sn-glycerol-3-phosphate 3-phosphatidyltransferase | Glycerol-3-phosphate + CDP-diacylglycerol ⇌ Phosphatidylglycerophosphate + CMP + H+ | cytosol | 2.7.8.5 | gva:HMPREF0424_1023 or gva:HMPREF0424_0840 | -
Cdp-Diacylglycerol:Phosphatidylglycerol 3-Phosphatidyltransferase | CDP-diacylglycerol + Phosphatidylglycerol ⇌ Cardiolipin + CMP + H+ | cytosol | 2.7.8.- | gva:HMPREF0424_0802 | -
cardiolipin synthase | 2 Phosphatidylglycerol ⇌ Cardiolipin + Glycerol | cytosol | 2.7.8.- | xph:XppCFBP6546_13635 | -
1.1.1.8-RXN | NAD + Glycerol-3-phosphate ⇌ NADH + H+ + Glycerone-phosphate | cytosol | 1.1.1.8, 1.1.1.94 | gva:HMPREF0424_1234 | -
Glycerol-3-Phosphate Dehydrogenase (Nad(P)+)-(Nadp) | NADP + Glycerol-3-phosphate ⇌ NADPH + H+ + Glycerone-phosphate | cytosol | 1.1.1.94 | gva:HMPREF0424_1234 | -
Phsophatidyl-L-serine carboxy-lyase | ps_BS + H+ ⇌ Phosphatidylethanolamine + CO2 | cytosol | 4.1.1.65 | tts:Ththe16_1193 | -
CTP:sn-glycerol-3-phosphate cytidylyltransferase | CTP + Glycerol-3-phosphate ⇌ CDPglycerol + PPi | cytosol | 2.7.7.39 | - | -

Genes: gva:HMPREF0424_0805, gva:HMPREF0424_1234, gva:HMPREF0424_1023, gva:HMPREF0424_0840, xph:XppCFBP6546_13635, gva:HMPREF0424_0802, tts:Ththe16_1193

Subsystem: Glycerophospholipid metabolism